modelKMX_Insulin (edkerk/pcSecYeastSpecies): Transport (part 70 of 103)
Organism: an organism or community that the file does not name
21468 reactions and 269 genes.
The model file names no subsystems; reactions are grouped by the subsystem or pathway that their identifiers have in BiGG, VMH, KEGG or MetaCyc, so a group may be only a fragment of its pathway.

reaction | equation | compartment | EC | gene rule | PMID
KLMA_80037_OG_M1_ERNG_NG_OSTC_complex ER N-glycosylation | 5 Glucose(3)Mannose(9)GlucoseNAc(2)-PP-dolichol [endoplasmic reticulum] + KLMA_80037_OG_M1 [endoplasmic reticulum] → 5 dolichyl phosphate[endoplasmic reticulum] + KLMA_80037_OG_M1_G3M9 [endoplasmic reticulum] | several | - | - | -
KLMA_80037_export sp to cytosol | KLMA_80037_sp [endoplasmic reticulum] → KLMA 80037 sp [cytoplasm] | several | - | - | -
KLMA 80037 OG M1 M9 ERADM sec Sbh1p Sss1p Ssh1p Cdc48p Ubx2p Ufd1p Npl4p complex | 8 Ubiquitin for Transfer [cytoplasm] + KLMA_80037_OG_M1_M9_misf_G5 [endoplasmic reticulum] → 8 Ubiquitin [cytoplasm] + KLMA 80037 OG M1 M9 misf G6 [cytoplasm] | several | - | - | -
KLMA 80037 OG M1 M9 ERAD sec Dsk2p Rad23p Png1p Uba1p complex | KLMA 80037 OG M1 M9 misf G6 [cytoplasm] → 10 N-acetyl-alpha-D-glucosamine 1-phosphate [cytoplasm] + 37 D-mannose [endoplasmic reticulum] + KLMA 80037 misfolding [cytoplasm] | several | - | - | -
KLMA 80037 OG M1 M8 GNG G4 GOG G2 mature GLER COPI formation Arf1p Gea1p Gea2p Rer1p Erd2p Cop1p Sec26p Sec27p Sec21p Ret2p Sec28p Ret3p | 2 H2O [cytoplasm] + 2 GTP [cytoplasm] + KLMA 80037 OG M1 M8 GNG G4 GOG G2 mature[Golgi] [Golgi] → 2 H+ [cytoplasm] + 2 phosphate [cytoplasm] + 2 GDP [cytoplasm] + KLMA 80037 OG M1 M8 GNG G4 GOG G2 mature COPI G1 [cytoplasm] | several | - | - | -
KLMA 80037 OG M1 M8 GNG G4 GOG G2 mature GLER COPI uncoating and fission Rer1p Ret2p Cop1p Sec27p Sec21p Bet1p | KLMA 80037 OG M1 M8 GNG G4 GOG G2 mature COPI G1 [cytoplasm] → KLMA_80037_mature [endoplasmic reticulum] | several | - | - | -
KLMA_80037_OG_M1_M8_GNG_G4_GOG_G2_mature_GLER3_final demand | KLMA_80037_mature [endoplasmic reticulum] → KLMA_80037_folding [endoplasmic reticulum membrane] | several | - | - | -
r_0866_fwd_complex_formation | KLMA_80037_folding [endoplasmic reticulum membrane] → r 0866 fwd complex [cytoplasm] | several | - | - | -
r_0866_rvs_complex_formation | KLMA_80037_folding [endoplasmic reticulum membrane] → r 0866 rvs complex [cytoplasm] | several | - | - | -
KLMA_80045 Signal peptidase | H2O [cytoplasm] + KLMA 80045 translocate 3 [cytoplasm] → KLMA_80045 [endoplasmic reticulum] + KLMA_80045_sp [endoplasmic reticulum] | several | - | - | -
KLMA_80045_export sp to cytosol | KLMA_80045_sp [endoplasmic reticulum] → KLMA 80045 sp [cytoplasm] | several | - | - | -
KLMA_80045_Survaliancecplx formation of misfoled protein_Yos9p_Hrd1p_Hrd3p | 8 Ubiquitin for Transfer [cytoplasm] + KLMA_80045_misf_G5 [endoplasmic reticulum] → 8 Ubiquitin [cytoplasm] + KLMA 80045 misf G6 [cytoplasm] | several | - | - | -
KLMA 80045 mature GLER COPI formation Arf1p Gea1p Gea2p Rer1p Erd2p Cop1p Sec26p Sec27p Sec21p Ret2p Sec28p Ret3p | 2 H2O [cytoplasm] + 2 GTP [cytoplasm] + KLMA 80045 mature[Golgi] [Golgi] → 2 H+ [cytoplasm] + 2 phosphate [cytoplasm] + 2 GDP [cytoplasm] + KLMA 80045 mature COPI G1 [cytoplasm] | several | - | - | -
KLMA 80045 mature GLER COPI uncoating and fission Rer1p Ret2p Cop1p Sec27p Sec21p Bet1p | KLMA 80045 mature COPI G1 [cytoplasm] → KLMA_80045_mature [endoplasmic reticulum] | several | - | - | -
KLMA_80049 Signal peptidase | H2O [cytoplasm] + KLMA 80049 translocate 3 [cytoplasm] → KLMA_80049 [endoplasmic reticulum] + KLMA_80049_sp [endoplasmic reticulum] | several | - | - | -
KLMA_80049_ERNG_NG_OSTC_complex ER N-glycosylation | 3 Glucose(3)Mannose(9)GlucoseNAc(2)-PP-dolichol [endoplasmic reticulum] + KLMA_80049 [endoplasmic reticulum] → 3 dolichyl phosphate[endoplasmic reticulum] + KLMA_80049_G3M9 [endoplasmic reticulum] | several | - | - | -
KLMA_80049_export sp to cytosol | KLMA_80049_sp [endoplasmic reticulum] → KLMA 80049 sp [cytoplasm] | several | - | - | -
KLMA 80049 M9 ERADM sec Sbh1p Sss1p Ssh1p Cdc48p Ubx2p Ufd1p Npl4p complex | 8 Ubiquitin for Transfer [cytoplasm] + KLMA_80049_M9_misf_G5 [endoplasmic reticulum] → 8 Ubiquitin [cytoplasm] + KLMA 80049 M9 misf G6 [cytoplasm] | several | - | - | -
KLMA 80049 M9 ERAD sec Dsk2p Rad23p Png1p Uba1p complex | KLMA 80049 M9 misf G6 [cytoplasm] → 6 N-acetyl-alpha-D-glucosamine 1-phosphate [cytoplasm] + 21 D-mannose [endoplasmic reticulum] + KLMA 80049 misfolding [cytoplasm] | several | - | - | -
KLMA 80049 M8 GNG G4 mature GLER COPI formation Arf1p Gea1p Gea2p Rer1p Erd2p Cop1p Sec26p Sec27p Sec21p Ret2p Sec28p Ret3p | 2 H2O [cytoplasm] + 2 GTP [cytoplasm] + KLMA 80049 M8 GNG G4 mature[Golgi] [Golgi] → 2 H+ [cytoplasm] + 2 phosphate [cytoplasm] + 2 GDP [cytoplasm] + KLMA 80049 M8 GNG G4 mature COPI G1 [cytoplasm] | several | - | - | -
KLMA 80049 M8 GNG G4 mature GLER COPI uncoating and fission Rer1p Ret2p Cop1p Sec27p Sec21p Bet1p | KLMA 80049 M8 GNG G4 mature COPI G1 [cytoplasm] → KLMA_80049_mature [endoplasmic reticulum] | several | - | - | -
KLMA_80054_Post_translation_PSTA_sec_BIP_NEFS_complex | 14 ATP [cytoplasm] + 14 H2O [cytoplasm] + KLMA 80054 translocate 3 [cytoplasm] → 14 H+ [cytoplasm] + 14 ADP [cytoplasm] + 14 phosphate [cytoplasm] + KLMA_80054 [endoplasmic reticulum] | several | - | - | -
KLMA_80054_Survaliancecplx formation of misfoled protein_Yos9p_Hrd1p_Hrd3p | 8 Ubiquitin for Transfer [cytoplasm] + KLMA_80054_misf_G5 [endoplasmic reticulum] → 8 Ubiquitin [cytoplasm] + KLMA 80054 misf G6 [cytoplasm] | several | - | - | -
KLMA 80054 mature LDSV Arf1p Sec3p Sec5p Sec6p Sec8p Sec10p Sec15p Exo70p Exo84p Sec4p Chc1p Clc1p | H2O [cytoplasm] + GTP [cytoplasm] + KLMA 80054 mature[Golgi] [Golgi] → H+ [cytoplasm] + phosphate [cytoplasm] + GDP [cytoplasm] + KLMA_80054_folding [cell envelope] | several | - | - | -
r_1318_16_complex_formation | KLMA_80054_folding [cell envelope] → r 1318 16 complex [cytoplasm] | several | - | - | -
r_1319_16_fwd_complex_formation | KLMA_80054_folding [cell envelope] → r 1319 16 fwd complex [cytoplasm] | several | - | - | -
r_1319_16_rvs_complex_formation | KLMA_80054_folding [cell envelope] → r 1319 16 rvs complex [cytoplasm] | several | - | - | -
r_1322_8_complex_formation | KLMA_80054_folding [cell envelope] → r 1322 8 complex [cytoplasm] | several | - | - | -
r_1327_16_complex_formation | KLMA_80054_folding [cell envelope] → r 1327 16 complex [cytoplasm] | several | - | - | -
r_1330_16_complex_formation | KLMA_80054_folding [cell envelope] → r 1330 16 complex [cytoplasm] | several | - | - | -
r_1332_11_complex_formation | KLMA_80054_folding [cell envelope] → r 1332 11 complex [cytoplasm] | several | - | - | -
r_1340_8_complex_formation | KLMA_80054_folding [cell envelope] → r 1340 8 complex [cytoplasm] | several | - | - | -
r_1342_16_complex_formation | KLMA_80054_folding [cell envelope] → r 1342 16 complex [cytoplasm] | several | - | - | -
r_1345_11_complex_formation | KLMA_80054_folding [cell envelope] → r 1345 11 complex [cytoplasm] | several | - | - | -
r_1346_5_fwd_complex_formation | KLMA_80054_folding [cell envelope] → r 1346 5 fwd complex [cytoplasm] | several | - | - | -
r_1346_5_rvs_complex_formation | KLMA_80054_folding [cell envelope] → r 1346 5 rvs complex [cytoplasm] | several | - | - | -
r_1354_16_complex_formation | KLMA_80054_folding [cell envelope] → r 1354 16 complex [cytoplasm] | several | - | - | -
r_1356_14_complex_formation | KLMA_80054_folding [cell envelope] → r 1356 14 complex [cytoplasm] | several | - | - | -
r_1357_17_complex_formation | KLMA_80054_folding [cell envelope] → r 1357 17 complex [cytoplasm] | several | - | - | -
r_1359_8_complex_formation | KLMA_80054_folding [cell envelope] → r 1359 8 complex [cytoplasm] | several | - | - | -
r_1361_16_complex_formation | KLMA_80054_folding [cell envelope] → r 1361 16 complex [cytoplasm] | several | - | - | -
r_1362_11_complex_formation | KLMA_80054_folding [cell envelope] → r 1362 11 complex [cytoplasm] | several | - | - | -
r_1363_17_complex_formation | KLMA_80054_folding [cell envelope] → r 1363 17 complex [cytoplasm] | several | - | - | -
r_1364_16_complex_formation | KLMA_80054_folding [cell envelope] → r 1364 16 complex [cytoplasm] | several | - | - | -
r_1365_16_complex_formation | KLMA_80054_folding [cell envelope] → r 1365 16 complex [cytoplasm] | several | - | - | -
r_1367_17_complex_formation | KLMA_80054_folding [cell envelope] → r 1367 17 complex [cytoplasm] | several | - | - | -
r_1368_14_complex_formation | KLMA_80054_folding [cell envelope] → r 1368 14 complex [cytoplasm] | several | - | - | -
r_1369_16_complex_formation | KLMA_80054_folding [cell envelope] → r 1369 16 complex [cytoplasm] | several | - | - | -
r_1370_8_complex_formation | KLMA_80054_folding [cell envelope] → r 1370 8 complex [cytoplasm] | several | - | - | -
r_1371_16_complex_formation | KLMA_80054_folding [cell envelope] → r 1371 16 complex [cytoplasm] | several | - | - | -
r_1373_16_complex_formation | KLMA_80054_folding [cell envelope] → r 1373 16 complex [cytoplasm] | several | - | - | -
r_1374_16_complex_formation | KLMA_80054_folding [cell envelope] → r 1374 16 complex [cytoplasm] | several | - | - | -
r_1375_16_complex_formation | KLMA_80054_folding [cell envelope] → r 1375 16 complex [cytoplasm] | several | - | - | -
r_1376_16_complex_formation | KLMA_80054_folding [cell envelope] → r 1376 16 complex [cytoplasm] | several | - | - | -
r_1377_17_complex_formation | KLMA_80054_folding [cell envelope] → r 1377 17 complex [cytoplasm] | several | - | - | -
r_1378_17_complex_formation | KLMA_80054_folding [cell envelope] → r 1378 17 complex [cytoplasm] | several | - | - | -
r_1379_16_complex_formation | KLMA_80054_folding [cell envelope] → r 1379 16 complex [cytoplasm] | several | - | - | -
r_1401_16_complex_formation | KLMA_80054_folding [cell envelope] → r 1401 16 complex [cytoplasm] | several | - | - | -
r_1402_16_complex_formation | KLMA_80054_folding [cell envelope] → r 1402 16 complex [cytoplasm] | several | - | - | -
r_1403_16_complex_formation | KLMA_80054_folding [cell envelope] → r 1403 16 complex [cytoplasm] | several | - | - | -
r_1420_4_fwd_complex_formation | KLMA_80054_folding [cell envelope] → r 1420 4 fwd complex [cytoplasm] | several | - | - | -
r_1420_4_rvs_complex_formation | KLMA_80054_folding [cell envelope] → r 1420 4 rvs complex [cytoplasm] | several | - | - | -
r_1422_4_fwd_complex_formation | KLMA_80054_folding [cell envelope] → r 1422 4 fwd complex [cytoplasm] | several | - | - | -
r_1422_4_rvs_complex_formation | KLMA_80054_folding [cell envelope] → r 1422 4 rvs complex [cytoplasm] | several | - | - | -
r_1451_7_fwd_complex_formation | KLMA_80054_folding [cell envelope] → r 1451 7 fwd complex [cytoplasm] | several | - | - | -
r_1451_7_rvs_complex_formation | KLMA_80054_folding [cell envelope] → r 1451 7 rvs complex [cytoplasm] | several | - | - | -
r_1453_7_fwd_complex_formation | KLMA_80054_folding [cell envelope] → r 1453 7 fwd complex [cytoplasm] | several | - | - | -
r_1453_7_rvs_complex_formation | KLMA_80054_folding [cell envelope] → r 1453 7 rvs complex [cytoplasm] | several | - | - | -
r_1458_7_fwd_complex_formation | KLMA_80054_folding [cell envelope] → r 1458 7 fwd complex [cytoplasm] | several | - | - | -
r_1458_7_rvs_complex_formation | KLMA_80054_folding [cell envelope] → r 1458 7 rvs complex [cytoplasm] | several | - | - | -
r_1462_5_fwd_complex_formation | KLMA_80054_folding [cell envelope] → r 1462 5 fwd complex [cytoplasm] | several | - | - | -
r_1462_5_rvs_complex_formation | KLMA_80054_folding [cell envelope] → r 1462 5 rvs complex [cytoplasm] | several | - | - | -
r_1463_5_fwd_complex_formation | KLMA_80054_folding [cell envelope] → r 1463 5 fwd complex [cytoplasm] | several | - | - | -
r_1463_5_rvs_complex_formation | KLMA_80054_folding [cell envelope] → r 1463 5 rvs complex [cytoplasm] | several | - | - | -
KLMA_80062 Signal peptidase | H2O [cytoplasm] + KLMA 80062 translocate 3 [cytoplasm] → KLMA_80062 [endoplasmic reticulum] + KLMA_80062_sp [endoplasmic reticulum] | several | - | - | -
KLMA_80062_ERNG_NG_OSTC_complex ER N-glycosylation | Glucose(3)Mannose(9)GlucoseNAc(2)-PP-dolichol [endoplasmic reticulum] + KLMA_80062 [endoplasmic reticulum] → dolichyl phosphate[endoplasmic reticulum] + KLMA_80062_G3M9 [endoplasmic reticulum] | several | - | - | -
KLMA_80062_export sp to cytosol | KLMA_80062_sp [endoplasmic reticulum] → KLMA 80062 sp [cytoplasm] | several | - | - | -
KLMA 80062 M9 ERADM sec Sbh1p Sss1p Ssh1p Cdc48p Ubx2p Ufd1p Npl4p complex | 8 Ubiquitin for Transfer [cytoplasm] + KLMA_80062_M9_misf_G5 [endoplasmic reticulum] → 8 Ubiquitin [cytoplasm] + KLMA 80062 M9 misf G6 [cytoplasm] | several | - | - | -
KLMA 80062 M9 ERAD sec Dsk2p Rad23p Png1p Uba1p complex | KLMA 80062 M9 misf G6 [cytoplasm] → 2 N-acetyl-alpha-D-glucosamine 1-phosphate [cytoplasm] + 7 D-mannose [endoplasmic reticulum] + KLMA 80062 misfolding [cytoplasm] | several | - | - | -
KLMA 80062 M8 GNG G4 mature GLER COPI formation Arf1p Gea1p Gea2p Rer1p Erd2p Cop1p Sec26p Sec27p Sec21p Ret2p Sec28p Ret3p | 2 H2O [cytoplasm] + 2 GTP [cytoplasm] + KLMA 80062 M8 GNG G4 mature[Golgi] [Golgi] → 2 H+ [cytoplasm] + 2 phosphate [cytoplasm] + 2 GDP [cytoplasm] + KLMA 80062 M8 GNG G4 mature COPI G1 [cytoplasm] | several | - | - | -
KLMA 80062 M8 GNG G4 mature GLER COPI uncoating and fission Rer1p Ret2p Cop1p Sec27p Sec21p Bet1p | KLMA 80062 M8 GNG G4 mature COPI G1 [cytoplasm] → KLMA_80062_mature [endoplasmic reticulum] | several | - | - | -
KLMA_80063 Signal peptidase | H2O [cytoplasm] + KLMA 80063 translocate 3 [cytoplasm] → KLMA_80063 [endoplasmic reticulum] + KLMA_80063_sp [endoplasmic reticulum] | several | - | - | -
KLMA_80063_OG_EROG_Pmt2p_Pmt5p_Pmt1p_Pmt6p_Pmt4p_Pmt3p_complex ER O-glycosylation | dolichyl D-mannosyl phosphate [endoplasmic reticulum] + KLMA_80063 [endoplasmic reticulum] → dolichyl phosphate[endoplasmic reticulum] + KLMA_80063_OG_M1 [endoplasmic reticulum] | several | - | - | -
KLMA_80063_export sp to cytosol | KLMA_80063_sp [endoplasmic reticulum] → KLMA 80063 sp [cytoplasm] | several | - | - | -
KLMA 80063 OG M1 ERADM sec Sbh1p Sss1p Ssh1p Cdc48p Ubx2p Ufd1p Npl4p complex | 8 Ubiquitin for Transfer [cytoplasm] + KLMA_80063_OG_M1_misf_G5 [endoplasmic reticulum] → 8 Ubiquitin [cytoplasm] + KLMA 80063 OG M1 misf G6 [cytoplasm] | several | - | - | -
KLMA 80063 OG M1 ERAD sec Dsk2p Rad23p Png1p Uba1p complex | KLMA 80063 OG M1 misf G6 [cytoplasm] → D-mannose [endoplasmic reticulum] + KLMA 80063 misfolding [cytoplasm] | several | - | - | -
KLMA 80063 OG M1 GOG G2 mature GLER COPI formation Arf1p Gea1p Gea2p Rer1p Erd2p Cop1p Sec26p Sec27p Sec21p Ret2p Sec28p Ret3p | 2 H2O [cytoplasm] + 2 GTP [cytoplasm] + KLMA 80063 OG M1 GOG G2 mature[Golgi] [Golgi] → 2 H+ [cytoplasm] + 2 phosphate [cytoplasm] + 2 GDP [cytoplasm] + KLMA 80063 OG M1 GOG G2 mature COPI G1 [cytoplasm] | several | - | - | -
KLMA 80063 OG M1 GOG G2 mature GLER COPI uncoating and fission Rer1p Ret2p Cop1p Sec27p Sec21p Bet1p | KLMA 80063 OG M1 GOG G2 mature COPI G1 [cytoplasm] → KLMA_80063_mature [endoplasmic reticulum] | several | - | - | -
KLMA_80064 Signal peptidase | H2O [cytoplasm] + KLMA 80064 translocate 3 [cytoplasm] → KLMA_80064 [endoplasmic reticulum] + KLMA_80064_sp [endoplasmic reticulum] | several | - | - | -
KLMA_80064_ERNG_NG_OSTC_complex ER N-glycosylation | Glucose(3)Mannose(9)GlucoseNAc(2)-PP-dolichol [endoplasmic reticulum] + KLMA_80064 [endoplasmic reticulum] → dolichyl phosphate[endoplasmic reticulum] + KLMA_80064_G3M9 [endoplasmic reticulum] | several | - | - | -
KLMA_80064_export sp to cytosol | KLMA_80064_sp [endoplasmic reticulum] → KLMA 80064 sp [cytoplasm] | several | - | - | -
KLMA 80064 M9 ERADM sec Sbh1p Sss1p Ssh1p Cdc48p Ubx2p Ufd1p Npl4p complex | 8 Ubiquitin for Transfer [cytoplasm] + KLMA_80064_M9_misf_G5 [endoplasmic reticulum] → 8 Ubiquitin [cytoplasm] + KLMA 80064 M9 misf G6 [cytoplasm] | several | - | - | -
KLMA 80064 M9 ERAD sec Dsk2p Rad23p Png1p Uba1p complex | KLMA 80064 M9 misf G6 [cytoplasm] → 2 N-acetyl-alpha-D-glucosamine 1-phosphate [cytoplasm] + 7 D-mannose [endoplasmic reticulum] + KLMA 80064 misfolding [cytoplasm] | several | - | - | -
KLMA 80064 M8 GNG G4 mature GLER COPI formation Arf1p Gea1p Gea2p Rer1p Erd2p Cop1p Sec26p Sec27p Sec21p Ret2p Sec28p Ret3p | 2 H2O [cytoplasm] + 2 GTP [cytoplasm] + KLMA 80064 M8 GNG G4 mature[Golgi] [Golgi] → 2 H+ [cytoplasm] + 2 phosphate [cytoplasm] + 2 GDP [cytoplasm] + KLMA 80064 M8 GNG G4 mature COPI G1 [cytoplasm] | several | - | - | -
KLMA 80064 M8 GNG G4 mature GLER COPI uncoating and fission Rer1p Ret2p Cop1p Sec27p Sec21p Bet1p | KLMA 80064 M8 GNG G4 mature COPI G1 [cytoplasm] → KLMA_80064_mature [endoplasmic reticulum] | several | - | - | -
KLMA_80068_Post_translation_PSTA_sec_BIP_NEFS_complex | 8 ATP [cytoplasm] + 8 H2O [cytoplasm] + KLMA 80068 translocate 3 [cytoplasm] → 8 H+ [cytoplasm] + 8 ADP [cytoplasm] + 8 phosphate [cytoplasm] + KLMA_80068 [endoplasmic reticulum] | several | - | - | -
KLMA_80068_Survaliancecplx formation of misfoled protein_Yos9p_Hrd1p_Hrd3p | 8 Ubiquitin for Transfer [cytoplasm] + KLMA_80068_misf_G5 [endoplasmic reticulum] → 8 Ubiquitin [cytoplasm] + KLMA 80068 misf G6 [cytoplasm] | several | - | - | -
KLMA 80068 mature LDSV Arf1p Sec3p Sec5p Sec6p Sec8p Sec10p Sec15p Exo70p Exo84p Sec4p Chc1p Clc1p | H2O [cytoplasm] + GTP [cytoplasm] + KLMA 80068 mature[Golgi] [Golgi] → H+ [cytoplasm] + phosphate [cytoplasm] + GDP [cytoplasm] + KLMA_80068_folding [cell envelope] | several | - | - | -
r_1405_10_fwd_complex_formation | KLMA_80068_folding [cell envelope] → r 1405 10 fwd complex [cytoplasm] | several | - | - | -
r_1405_10_rvs_complex_formation | KLMA_80068_folding [cell envelope] → r 1405 10 rvs complex [cytoplasm] | several | - | - | -
r_1407_10_fwd_complex_formation | KLMA_80068_folding [cell envelope] → r 1407 10 fwd complex [cytoplasm] | several | - | - | -
r_1407_10_rvs_complex_formation | KLMA_80068_folding [cell envelope] → r 1407 10 rvs complex [cytoplasm] | several | - | - | -
r_1408_8_fwd_complex_formation | KLMA_80068_folding [cell envelope] → r 1408 8 fwd complex [cytoplasm] | several | - | - | -
r_1408_8_rvs_complex_formation | KLMA_80068_folding [cell envelope] → r 1408 8 rvs complex [cytoplasm] | several | - | - | -
r_1409_10_fwd_complex_formation | KLMA_80068_folding [cell envelope] → r 1409 10 fwd complex [cytoplasm] | several | - | - | -
r_1409_10_rvs_complex_formation | KLMA_80068_folding [cell envelope] → r 1409 10 rvs complex [cytoplasm] | several | - | - | -
r_1412_8_fwd_complex_formation | KLMA_80068_folding [cell envelope] → r 1412 8 fwd complex [cytoplasm] | several | - | - | -
r_1412_8_rvs_complex_formation | KLMA_80068_folding [cell envelope] → r 1412 8 rvs complex [cytoplasm] | several | - | - | -
r_1413_8_fwd_complex_formation | KLMA_80068_folding [cell envelope] → r 1413 8 fwd complex [cytoplasm] | several | - | - | -
r_1413_8_rvs_complex_formation | KLMA_80068_folding [cell envelope] → r 1413 8 rvs complex [cytoplasm] | several | - | - | -
r_1416_8_fwd_complex_formation | KLMA_80068_folding [cell envelope] → r 1416 8 fwd complex [cytoplasm] | several | - | - | -
r_1416_8_rvs_complex_formation | KLMA_80068_folding [cell envelope] → r 1416 8 rvs complex [cytoplasm] | several | - | - | -
r_1423_11_fwd_complex_formation | KLMA_80068_folding [cell envelope] → r 1423 11 fwd complex [cytoplasm] | several | - | - | -
r_1423_11_rvs_complex_formation | KLMA_80068_folding [cell envelope] → r 1423 11 rvs complex [cytoplasm] | several | - | - | -
r_1428_5_fwd_complex_formation | KLMA_80068_folding [cell envelope] → r 1428 5 fwd complex [cytoplasm] | several | - | - | -
r_1428_5_rvs_complex_formation | KLMA_80068_folding [cell envelope] → r 1428 5 rvs complex [cytoplasm] | several | - | - | -
r_1429_8_fwd_complex_formation | KLMA_80068_folding [cell envelope] → r 1429 8 fwd complex [cytoplasm] | several | - | - | -
r_1429_8_rvs_complex_formation | KLMA_80068_folding [cell envelope] → r 1429 8 rvs complex [cytoplasm] | several | - | - | -
r_1430_10_fwd_complex_formation | KLMA_80068_folding [cell envelope] → r 1430 10 fwd complex [cytoplasm] | several | - | - | -
r_1430_10_rvs_complex_formation | KLMA_80068_folding [cell envelope] → r 1430 10 rvs complex [cytoplasm] | several | - | - | -
r_1431_10_fwd_complex_formation | KLMA_80068_folding [cell envelope] → r 1431 10 fwd complex [cytoplasm] | several | - | - | -
r_1431_10_rvs_complex_formation | KLMA_80068_folding [cell envelope] → r 1431 10 rvs complex [cytoplasm] | several | - | - | -
r_1433_9_fwd_complex_formation | KLMA_80068_folding [cell envelope] → r 1433 9 fwd complex [cytoplasm] | several | - | - | -
r_1433_9_rvs_complex_formation | KLMA_80068_folding [cell envelope] → r 1433 9 rvs complex [cytoplasm] | several | - | - | -
r_1437_9_fwd_complex_formation | KLMA_80068_folding [cell envelope] → r 1437 9 fwd complex [cytoplasm] | several | - | - | -
r_1437_9_rvs_complex_formation | KLMA_80068_folding [cell envelope] → r 1437 9 rvs complex [cytoplasm] | several | - | - | -
r_1438_5_fwd_complex_formation | KLMA_80068_folding [cell envelope] → r 1438 5 fwd complex [cytoplasm] | several | - | - | -
r_1438_5_rvs_complex_formation | KLMA_80068_folding [cell envelope] → r 1438 5 rvs complex [cytoplasm] | several | - | - | -
r_1439_4_fwd_complex_formation | KLMA_80068_folding [cell envelope] → r 1439 4 fwd complex [cytoplasm] | several | - | - | -
r_1439_4_rvs_complex_formation | KLMA_80068_folding [cell envelope] → r 1439 4 rvs complex [cytoplasm] | several | - | - | -
r_1440_4_fwd_complex_formation | KLMA_80068_folding [cell envelope] → r 1440 4 fwd complex [cytoplasm] | several | - | - | -
r_1440_4_rvs_complex_formation | KLMA_80068_folding [cell envelope] → r 1440 4 rvs complex [cytoplasm] | several | - | - | -
r_1442_10_fwd_complex_formation | KLMA_80068_folding [cell envelope] → r 1442 10 fwd complex [cytoplasm] | several | - | - | -
r_1442_10_rvs_complex_formation | KLMA_80068_folding [cell envelope] → r 1442 10 rvs complex [cytoplasm] | several | - | - | -
r_1450_3_fwd_complex_formation | KLMA_80068_folding [cell envelope] → r 1450 3 fwd complex [cytoplasm] | several | - | - | -
r_1450_3_rvs_complex_formation | KLMA_80068_folding [cell envelope] → r 1450 3 rvs complex [cytoplasm] | several | - | - | -
r_1452_26_fwd_complex_formation | KLMA_80068_folding [cell envelope] → r 1452 26 fwd complex [cytoplasm] | several | - | - | -
r_1452_26_rvs_complex_formation | KLMA_80068_folding [cell envelope] → r 1452 26 rvs complex [cytoplasm] | several | - | - | -
r_1455_22_fwd_complex_formation | KLMA_80068_folding [cell envelope] → r 1455 22 fwd complex [cytoplasm] | several | - | - | -
r_1455_22_rvs_complex_formation | KLMA_80068_folding [cell envelope] → r 1455 22 rvs complex [cytoplasm] | several | - | - | -
r_1460_30_fwd_complex_formation | KLMA_80068_folding [cell envelope] → r 1460 30 fwd complex [cytoplasm] | several | - | - | -
r_1460_30_rvs_complex_formation | KLMA_80068_folding [cell envelope] → r 1460 30 rvs complex [cytoplasm] | several | - | - | -
r_1464_31_fwd_complex_formation | KLMA_80068_folding [cell envelope] → r 1464 31 fwd complex [cytoplasm] | several | - | - | -
r_1464_31_rvs_complex_formation | KLMA_80068_folding [cell envelope] → r 1464 31 rvs complex [cytoplasm] | several | - | - | -
r_1466_10_fwd_complex_formation | KLMA_80068_folding [cell envelope] → r 1466 10 fwd complex [cytoplasm] | several | - | - | -
r_1466_10_rvs_complex_formation | KLMA_80068_folding [cell envelope] → r 1466 10 rvs complex [cytoplasm] | several | - | - | -
r_1467_23_fwd_complex_formation | KLMA_80068_folding [cell envelope] → r 1467 23 fwd complex [cytoplasm] | several | - | - | -
r_1467_23_rvs_complex_formation | KLMA_80068_folding [cell envelope] → r 1467 23 rvs complex [cytoplasm] | several | - | - | -
KLMA_80071 Signal peptidase | H2O [cytoplasm] + KLMA 80071 translocate 3 [cytoplasm] → KLMA_80071 [endoplasmic reticulum] + KLMA_80071_sp [endoplasmic reticulum] | several | - | - | -
KLMA_80071_OG_EROG_Pmt2p_Pmt5p_Pmt1p_Pmt6p_Pmt4p_Pmt3p_complex ER O-glycosylation | 2 dolichyl D-mannosyl phosphate [endoplasmic reticulum] + KLMA_80071 [endoplasmic reticulum] → 2 dolichyl phosphate[endoplasmic reticulum] + KLMA_80071_OG_M1 [endoplasmic reticulum] | several | - | - | -
KLMA_80071_OG_M1_ERNG_NG_OSTC_complex ER N-glycosylation | 5 Glucose(3)Mannose(9)GlucoseNAc(2)-PP-dolichol [endoplasmic reticulum] + KLMA_80071_OG_M1 [endoplasmic reticulum] → 5 dolichyl phosphate[endoplasmic reticulum] + KLMA_80071_OG_M1_G3M9 [endoplasmic reticulum] | several | - | - | -
KLMA_80071_export sp to cytosol | KLMA_80071_sp [endoplasmic reticulum] → KLMA 80071 sp [cytoplasm] | several | - | - | -
KLMA_80071_OG_M1_M9_Survaliancecplx formation of misfoled protein_Yos9p_Hrd1p_Hrd3p | 8 Ubiquitin for Transfer [cytoplasm] + KLMA_80071_OG_M1_M9_misf_G5 [endoplasmic reticulum] → 8 Ubiquitin [cytoplasm] + KLMA 80071 OG M1 M9 misf G6 [cytoplasm] | several | - | - | -
KLMA 80071 OG M1 M9 ERAD sec Dsk2p Rad23p Png1p Uba1p complex | KLMA 80071 OG M1 M9 misf G6 [cytoplasm] → 10 N-acetyl-alpha-D-glucosamine 1-phosphate [cytoplasm] + 37 D-mannose [endoplasmic reticulum] + KLMA 80071 misfolding [cytoplasm] | several | - | - | -
KLMA 80071 OG M1 M8 GNG G4 GOG G2 mature LDSV Arf1p Sec3p Sec5p Sec6p Sec8p Sec10p Sec15p Exo70p Exo84p Sec4p Chc1p Clc1p | H2O [cytoplasm] + GTP [cytoplasm] + KLMA 80071 OG M1 M8 GNG G4 GOG G2 mature[Golgi] [Golgi] → H+ [cytoplasm] + phosphate [cytoplasm] + GDP [cytoplasm] + KLMA_80071_folding [cell envelope] | several | - | - | -
r_1415_8_fwd_complex_formation | KLMA_80071_folding [cell envelope] → r 1415 8 fwd complex [cytoplasm] | several | - | - | -
r_1415_8_rvs_complex_formation | KLMA_80071_folding [cell envelope] → r 1415 8 rvs complex [cytoplasm] | several | - | - | -
r_1425_5_fwd_complex_formation | KLMA_80071_folding [cell envelope] → r 1425 5 fwd complex [cytoplasm] | several | - | - | -
r_1425_5_rvs_complex_formation | KLMA_80071_folding [cell envelope] → r 1425 5 rvs complex [cytoplasm] | several | - | - | -
r_1435_8_fwd_complex_formation | KLMA_80071_folding [cell envelope] → r 1435 8 fwd complex [cytoplasm] | several | - | - | -
r_1435_8_rvs_complex_formation | KLMA_80071_folding [cell envelope] → r 1435 8 rvs complex [cytoplasm] | several | - | - | -
r_1436_8_fwd_complex_formation | KLMA_80071_folding [cell envelope] → r 1436 8 fwd complex [cytoplasm] | several | - | - | -
r_1436_8_rvs_complex_formation | KLMA_80071_folding [cell envelope] → r 1436 8 rvs complex [cytoplasm] | several | - | - | -
r_1441_8_fwd_complex_formation | KLMA_80071_folding [cell envelope] → r 1441 8 fwd complex [cytoplasm] | several | - | - | -
r_1441_8_rvs_complex_formation | KLMA_80071_folding [cell envelope] → r 1441 8 rvs complex [cytoplasm] | several | - | - | -
r_1452_5_fwd_complex_formation | KLMA_80071_folding [cell envelope] → r 1452 5 fwd complex [cytoplasm] | several | - | - | -
r_1452_5_rvs_complex_formation | KLMA_80071_folding [cell envelope] → r 1452 5 rvs complex [cytoplasm] | several | - | - | -
r_1453_8_fwd_complex_formation | KLMA_80071_folding [cell envelope] → r 1453 8 fwd complex [cytoplasm] | several | - | - | -
r_1453_8_rvs_complex_formation | KLMA_80071_folding [cell envelope] → r 1453 8 rvs complex [cytoplasm] | several | - | - | -
r_1455_4_fwd_complex_formation | KLMA_80071_folding [cell envelope] → r 1455 4 fwd complex [cytoplasm] | several | - | - | -
r_1455_4_rvs_complex_formation | KLMA_80071_folding [cell envelope] → r 1455 4 rvs complex [cytoplasm] | several | - | - | -
r_1457_4_fwd_complex_formation | KLMA_80071_folding [cell envelope] → r 1457 4 fwd complex [cytoplasm] | several | - | - | -
r_1457_4_rvs_complex_formation | KLMA_80071_folding [cell envelope] → r 1457 4 rvs complex [cytoplasm] | several | - | - | -
r_1458_8_fwd_complex_formation | KLMA_80071_folding [cell envelope] → r 1458 8 fwd complex [cytoplasm] | several | - | - | -
r_1458_8_rvs_complex_formation | KLMA_80071_folding [cell envelope] → r 1458 8 rvs complex [cytoplasm] | several | - | - | -
r_1459_8_fwd_complex_formation | KLMA_80071_folding [cell envelope] → r 1459 8 fwd complex [cytoplasm] | several | - | - | -
r_1459_8_rvs_complex_formation | KLMA_80071_folding [cell envelope] → r 1459 8 rvs complex [cytoplasm] | several | - | - | -
r_1460_9_fwd_complex_formation | KLMA_80071_folding [cell envelope] → r 1460 9 fwd complex [cytoplasm] | several | - | - | -
r_1460_9_rvs_complex_formation | KLMA_80071_folding [cell envelope] → r 1460 9 rvs complex [cytoplasm] | several | - | - | -
r_1464_9_fwd_complex_formation | KLMA_80071_folding [cell envelope] → r 1464 9 fwd complex [cytoplasm] | several | - | - | -
r_1464_9_rvs_complex_formation | KLMA_80071_folding [cell envelope] → r 1464 9 rvs complex [cytoplasm] | several | - | - | -
r_1465_8_fwd_complex_formation | KLMA_80071_folding [cell envelope] → r 1465 8 fwd complex [cytoplasm] | several | - | - | -
r_1465_8_rvs_complex_formation | KLMA_80071_folding [cell envelope] → r 1465 8 rvs complex [cytoplasm] | several | - | - | -
r_1467_5_fwd_complex_formation | KLMA_80071_folding [cell envelope] → r 1467 5 fwd complex [cytoplasm] | several | - | - | -
r_1467_5_rvs_complex_formation | KLMA_80071_folding [cell envelope] → r 1467 5 rvs complex [cytoplasm] | several | - | - | -
r_1468_8_fwd_complex_formation | KLMA_80071_folding [cell envelope] → r 1468 8 fwd complex [cytoplasm] | several | - | - | -
r_1468_8_rvs_complex_formation | KLMA_80071_folding [cell envelope] → r 1468 8 rvs complex [cytoplasm] | several | - | - | -
r_1469_8_fwd_complex_formation | KLMA_80071_folding [cell envelope] → r 1469 8 fwd complex [cytoplasm] | several | - | - | -
r_1469_8_rvs_complex_formation | KLMA_80071_folding [cell envelope] → r 1469 8 rvs complex [cytoplasm] | several | - | - | -
r_1471_8_fwd_complex_formation | KLMA_80071_folding [cell envelope] → r 1471 8 fwd complex [cytoplasm] | several | - | - | -
r_1471_8_rvs_complex_formation | KLMA_80071_folding [cell envelope] → r 1471 8 rvs complex [cytoplasm] | several | - | - | -
r_1472_8_fwd_complex_formation | KLMA_80071_folding [cell envelope] → r 1472 8 fwd complex [cytoplasm] | several | - | - | -
r_1472_8_rvs_complex_formation | KLMA_80071_folding [cell envelope] → r 1472 8 rvs complex [cytoplasm] | several | - | - | -
r_1473_8_fwd_complex_formation | KLMA_80071_folding [cell envelope] → r 1473 8 fwd complex [cytoplasm] | several | - | - | -
r_1473_8_rvs_complex_formation | KLMA_80071_folding [cell envelope] → r 1473 8 rvs complex [cytoplasm] | several | - | - | -
r_1474_8_fwd_complex_formation | KLMA_80071_folding [cell envelope] → r 1474 8 fwd complex [cytoplasm] | several | - | - | -
r_1474_8_rvs_complex_formation | KLMA_80071_folding [cell envelope] → r 1474 8 rvs complex [cytoplasm] | several | - | - | -
r_1475_8_fwd_complex_formation | KLMA_80071_folding [cell envelope] → r 1475 8 fwd complex [cytoplasm] | several | - | - | -
r_1475_8_rvs_complex_formation | KLMA_80071_folding [cell envelope] → r 1475 8 rvs complex [cytoplasm] | several | - | - | -
r_1478_7_fwd_complex_formation | KLMA_80071_folding [cell envelope] → r 1478 7 fwd complex [cytoplasm] | several | - | - | -
r_1478_7_rvs_complex_formation | KLMA_80071_folding [cell envelope] → r 1478 7 rvs complex [cytoplasm] | several | - | - | -
r_1479_8_fwd_complex_formation | KLMA_80071_folding [cell envelope] → r 1479 8 fwd complex [cytoplasm] | several | - | - | -
r_1479_8_rvs_complex_formation | KLMA_80071_folding [cell envelope] → r 1479 8 rvs complex [cytoplasm] | several | - | - | -
r_1487_1_fwd_complex_formation | KLMA_80071_folding [cell envelope] → r 1487 1 fwd complex [cytoplasm] | several | - | - | -
r_1487_1_rvs_complex_formation | KLMA_80071_folding [cell envelope] → r 1487 1 rvs complex [cytoplasm] | several | - | - | -
KLMA_80074 Signal peptidase | H2O [cytoplasm] + KLMA 80074 translocate 3 [cytoplasm] → KLMA_80074 [endoplasmic reticulum] + KLMA_80074_sp [endoplasmic reticulum] | several | - | - | -
KLMA_80074_ERNG_NG_OSTC_complex ER N-glycosylation | 3 Glucose(3)Mannose(9)GlucoseNAc(2)-PP-dolichol [endoplasmic reticulum] + KLMA_80074 [endoplasmic reticulum] → 3 dolichyl phosphate[endoplasmic reticulum] + KLMA_80074_G3M9 [endoplasmic reticulum] | several | - | - | -
KLMA_80074_export sp to cytosol | KLMA_80074_sp [endoplasmic reticulum] → KLMA 80074 sp [cytoplasm] | several | - | - | -
KLMA_80074_M9_Survaliancecplx formation of misfoled protein_Yos9p_Hrd1p_Hrd3p | 8 Ubiquitin for Transfer [cytoplasm] + KLMA_80074_M9_misf_G5 [endoplasmic reticulum] → 8 Ubiquitin [cytoplasm] + KLMA 80074 M9 misf G6 [cytoplasm] | several | - | - | -
KLMA 80074 M9 ERAD sec Dsk2p Rad23p Png1p Uba1p complex | KLMA 80074 M9 misf G6 [cytoplasm] → 6 N-acetyl-alpha-D-glucosamine 1-phosphate [cytoplasm] + 21 D-mannose [endoplasmic reticulum] + KLMA 80074 misfolding [cytoplasm] | several | - | - | -
KLMA 80074 M8 GNG G4 mature LDSV Arf1p Sec3p Sec5p Sec6p Sec8p Sec10p Sec15p Exo70p Exo84p Sec4p Chc1p Clc1p | H2O [cytoplasm] + GTP [cytoplasm] + KLMA 80074 M8 GNG G4 mature[Golgi] [Golgi] → H+ [cytoplasm] + phosphate [cytoplasm] + GDP [cytoplasm] + KLMA_80074_folding [cell envelope] | several | - | - | -
r_1310_9_fwd_complex_formation | KLMA_80074_folding [cell envelope] → r 1310 9 fwd complex [cytoplasm] | several | - | - | -
r_1310_9_rvs_complex_formation | KLMA_80074_folding [cell envelope] → r 1310 9 rvs complex [cytoplasm] | several | - | - | -
r_1360_9_fwd_complex_formation | KLMA_80074_folding [cell envelope] → r 1360 9 fwd complex [cytoplasm] | several | - | - | -
r_1360_9_rvs_complex_formation | KLMA_80074_folding [cell envelope] → r 1360 9 rvs complex [cytoplasm] | several | - | - | -
r_1478_21_fwd_complex_formation | KLMA_80074_folding [cell envelope] → r 1478 21 fwd complex [cytoplasm] | several | - | - | -
r_1478_21_rvs_complex_formation | KLMA_80074_folding [cell envelope] → r 1478 21 rvs complex [cytoplasm] | several | - | - | -
KLMA_80101_Post_translation_PSTA_sec_BIP_NEFS_complex | 14 ATP [cytoplasm] + 14 H2O [cytoplasm] + KLMA 80101 translocate 3 [cytoplasm] → 14 H+ [cytoplasm] + 14 ADP [cytoplasm] + 14 phosphate [cytoplasm] + KLMA_80101 [endoplasmic reticulum] | several | - | - | -
KLMA_80101_Survaliancecplx formation of misfoled protein_Yos9p_Hrd1p_Hrd3p | 8 Ubiquitin for Transfer [cytoplasm] + KLMA_80101_misf_G5 [endoplasmic reticulum] → 8 Ubiquitin [cytoplasm] + KLMA 80101 misf G6 [cytoplasm] | several | - | - | -
KLMA 80101 mature LDSV Arf1p Sec3p Sec5p Sec6p Sec8p Sec10p Sec15p Exo70p Exo84p Sec4p Chc1p Clc1p | H2O [cytoplasm] + GTP [cytoplasm] + KLMA 80101 mature[Golgi] [Golgi] → H+ [cytoplasm] + phosphate [cytoplasm] + GDP [cytoplasm] + KLMA_80101_folding [cell envelope] | several | - | - | -
r_1321_25_fwd_complex_formation | KLMA_80101_folding [cell envelope] → r 1321 25 fwd complex [cytoplasm] | several | - | - | -
r_1321_25_rvs_complex_formation | KLMA_80101_folding [cell envelope] → r 1321 25 rvs complex [cytoplasm] | several | - | - | -
r_1323_25_fwd_complex_formation | KLMA_80101_folding [cell envelope] → r 1323 25 fwd complex [cytoplasm] | several | - | - | -
r_1323_25_rvs_complex_formation | KLMA_80101_folding [cell envelope] → r 1323 25 rvs complex [cytoplasm] | several | - | - | -
r_1324_25_fwd_complex_formation | KLMA_80101_folding [cell envelope] → r 1324 25 fwd complex [cytoplasm] | several | - | - | -
r_1324_25_rvs_complex_formation | KLMA_80101_folding [cell envelope] → r 1324 25 rvs complex [cytoplasm] | several | - | - | -
r_1326_15_fwd_complex_formation | KLMA_80101_folding [cell envelope] → r 1326 15 fwd complex [cytoplasm] | several | - | - | -
r_1326_15_rvs_complex_formation | KLMA_80101_folding [cell envelope] → r 1326 15 rvs complex [cytoplasm] | several | - | - | -
r_1331_25_fwd_complex_formation | KLMA_80101_folding [cell envelope] → r 1331 25 fwd complex [cytoplasm] | several | - | - | -
r_1331_25_rvs_complex_formation | KLMA_80101_folding [cell envelope] → r 1331 25 rvs complex [cytoplasm] | several | - | - | -
r_1334_25_fwd_complex_formation | KLMA_80101_folding [cell envelope] → r 1334 25 fwd complex [cytoplasm] | several | - | - | -
r_1334_25_rvs_complex_formation | KLMA_80101_folding [cell envelope] → r 1334 25 rvs complex [cytoplasm] | several | - | - | -
r_1335_25_fwd_complex_formation | KLMA_80101_folding [cell envelope] → r 1335 25 fwd complex [cytoplasm] | several | - | - | -
r_1335_25_rvs_complex_formation | KLMA_80101_folding [cell envelope] → r 1335 25 rvs complex [cytoplasm] | several | - | - | -
r_1336_25_fwd_complex_formation | KLMA_80101_folding [cell envelope] → r 1336 25 fwd complex [cytoplasm] | several | - | - | -
r_1336_25_rvs_complex_formation | KLMA_80101_folding [cell envelope] → r 1336 25 rvs complex [cytoplasm] | several | - | - | -
r_1337_25_fwd_complex_formation | KLMA_80101_folding [cell envelope] → r 1337 25 fwd complex [cytoplasm] | several | - | - | -
r_1337_25_rvs_complex_formation | KLMA_80101_folding [cell envelope] → r 1337 25 rvs complex [cytoplasm] | several | - | - | -
r_1338_25_fwd_complex_formation | KLMA_80101_folding [cell envelope] → r 1338 25 fwd complex [cytoplasm] | several | - | - | -
r_1338_25_rvs_complex_formation | KLMA_80101_folding [cell envelope] → r 1338 25 rvs complex [cytoplasm] | several | - | - | -
r_1339_25_fwd_complex_formation | KLMA_80101_folding [cell envelope] → r 1339 25 fwd complex [cytoplasm] | several | - | - | -
r_1339_25_rvs_complex_formation | KLMA_80101_folding [cell envelope] → r 1339 25 rvs complex [cytoplasm] | several | - | - | -
r_1343_25_fwd_complex_formation | KLMA_80101_folding [cell envelope] → r 1343 25 fwd complex [cytoplasm] | several | - | - | -
r_1343_25_rvs_complex_formation | KLMA_80101_folding [cell envelope] → r 1343 25 rvs complex [cytoplasm] | several | - | - | -
r_1344_25_fwd_complex_formation | KLMA_80101_folding [cell envelope] → r 1344 25 fwd complex [cytoplasm] | several | - | - | -
r_1344_25_rvs_complex_formation | KLMA_80101_folding [cell envelope] → r 1344 25 rvs complex [cytoplasm] | several | - | - | -